AGORA2 Salmonella enterica subsp enterica serovar Agona str 19 F 03: Miscellaneous
Organism: Salmonella enterica subsp enterica serovar Agona str 19 F 03
17 reactions and 28 genes.

1. ADP:alpha-D-aldose-1-phosphate adenylyltransferase (AAPAT)
   ADP + beta-L-Aldose 1-phosphate ⇌ ADP-aldose + phosphate  (cytosol)
   Genes: WP_001092269.1

2. Amide hydrolase (AMDH)
   Amide + H2O ⇌ R total + Ammonium  (cytosol)
   Genes: SA19_RS13025 or WP_000789870.1

3. cyclic 2,3-diphosphoglycerate synthase (CSDPGS)
   2,3-bisphosphonato-D-glycerate(5-) + ATP + H+ ⇌ ADP + Cyclic 2,3-bisphospho-D-glycerate + phosphate  (cytosol)
   Genes: WP_001219244.1 or SA19_RS21545

4. D-Glyceraldehyde 3-phosphate phosphatase (GLYALDPP)
   L-arginine + Glyceraldehyde 3-phosphate ⇌ H+ + L-N2-(2-Carboxyethyl)arginine + phosphate  (cytosol)
   Genes: WP_000357288.1 or SA19_RS10160

5. Carboxylic Acid Dissociation (H2CO3D), EC 4.2.1.1
   CO2 + H2O ⇌ H+ + Bicarbonate  (cytosol)
   Genes: SA19_RS25775 or WP_000651591.1

6. Peptidylproline Cis-Trans-Isomerase (HMR_9492), EC 5.2.1.8
   Peptidylproline-(Omega=0) ⇌ Peptidylproline-(Omega=180)  (cytosol)
   Genes: WP_000861341.1 or WP_000969432.1

7. Aminoacyl-tRNA Aminoacylhydrolase (HMR_9522), EC 3.1.1.29
   N-Substituted-Aminoacyl-tRNA + H2O → N-Substituted-Amino-Acid + tRNA  (cytosol)
   Genes: SA19_RS24260

8. S-Adenosyl-L-Methionine:2- (3-Carboxy-3-Aminopropyl)-L-Histidine Methyltransferase (HMR_9549), EC 2.1.1.98
   Peptide-2-[3-Carboxy-3-(Methylammonio)Propyl]-L-Histidine + S-Adenosyl-L-homocysteine + H+ ⇌ Peptide-2-(3-Carboxy-3-Aminopropyl)-L-Histidine + S-Adenosyl-L-methionine  (cytosol)
   Genes: WP_000068738.1

9. 2-Oxo-acid carboxy-lyase (OACL)
   2-Oxocarboxylate + H+ ⇌ Aldehyde + CO2  (cytosol)
   Genes: SA19_RS21005

10. primary_alcohol:NAD+ oxidoreductase (POHNADOR)
   Primary alcohol + NAD+ ⇌ Aldehyde + H+ + NADH  (cytosol)
   Genes: WP_000864936.1 or SA19_RS27020 or WP_000152567.1 or SA19_RS17565 or SA19_RS16650

11. alcohol:NAD+ oxidoreductase (OHNADOR)
   2-Hydroxymethylnaphthalene + NAD+ ⇌ 2-Naphthaldehyde + H+ + NADH  (cytosol)
   Genes: SA19_RS17565 or SA19_RS16650 or WP_000864936.1 or SA19_RS27020 or WP_000152567.1

12. alcohol:NAD+ oxidoreductase (OHOR)
   1-Hydroxymethylnaphthalene + NAD+ ⇌ 1-Naphthaldehyde + H+ + NADH  (cytosol)
   Genes: WP_000152567.1 or SA19_RS27020 or WP_000864936.1 or SA19_RS16650 or SA19_RS17565

13. Orthophosphoric-monoester phosphohydrolase (alkaline optimum) (OPMEPH)
   H2O + Phosphate monoester ⇌ H+ + alcohol + phosphate  (cytosol)
   Genes: WP_000985574.1 or WP_000217910.1

14. NAD+:peptide-diphthamide N-(ADP-D-ribosyl)transferase (PDT)
   NAD+ + Peptide diphthamide ⇌ H+ + Nicotinamide + Peptide N-(ADP-D-ribosyl)diphthamide  (cytosol)
   Genes: SA19_RS23475 or WP_000477840.1

15. [Acetyl-CoA carboxylase] phosphate phosphohydrolase (PPH)
   [Acetyl-CoA carboxylase] phosphate + H2O ⇌ [Acetyl-CoA carboxylase] + H+ + phosphate  (cytosol)
   Genes: WP_000482226.1

16. Peroxidase (Multiple Substrates) (PRDX), EC 1.11.1.21, 1.11.1.6, 1.11.1.7
   Hydrogen peroxide + methanol → formaldehyde + 2 H2O  (cytosol)
   Genes: (WP_000019105.1 or SA19_RS18660 or SA19_RS12990) or (SA19_RS12990 or WP_000244731.1)

17. Secondary_alcohol:NAD+ oxidoreductase (SOHOR)
   Secondary alcohol + NAD+ ⇌ H+ + Ketone + NADH  (cytosol)
   Genes: SA19_RS27020 or WP_000864936.1 or WP_000152567.1 or SA19_RS17565 or SA19_RS16650